catechol degradation to 2-hydroxypentadienoate I in an organism or community that the file does not name
Subsystem of Mada106 (Talon-Jost/SynCom), a genome-scale metabolic model of an organism or community that the file does not name. It holds 10 reactions and 1 gene.

reaction | equation | compartment | EC | gene rule | PMID
Catechol:oxygen 2,3-oxidoreductase(decyclizing) | O2 + Catechol -> H+ + 2-Hydroxymuconic semialdehyde | cytosol | 1.13.11.2 | - | -
2-hydroxymuconate-semialdehyde formylhydrolase | H2O + 2-Hydroxymuconic semialdehyde -> H+ + Formate + Oxopent-4-enoate | cytosol | 3.7.1.9 | gnl_DSMZ_unitig_0_quiver_consensus_17852_18685 | -
3-Methylcatechol:oxygen 2,3-oxidoreductase(decyclizing) | O2 + 3-Methylcatechol -> H+ + 2-Hydroxy-6-oxo-hept-2,4-dienoate | cytosol | 1.13.11.2 | - | -
4-Methylcatechol:oxygen 2,3-oxidoreductase(decyclizing) | O2 + 4-Methylcatechol -> H+ + 2-Hydroxy-5-methyl-cis,cis-muconic semialdehyde | cytosol | 1.13.11.2 | - | -
2-Hydroxy-5-methyl-cis,cis-muconic semialdehyde formylhydrolase | H2O + 2-Hydroxy-5-methyl-cis,cis-muconic semialdehyde -> H+ + Formate + 2-Oxohex-trans-4-enoate | cytosol | 3.7.1.9 | gnl_DSMZ_unitig_0_quiver_consensus_17852_18685 | -
2-Hydroxy-5-methyl-cis,cis-muconic-semialdehyde formylhydrolase | H2O + 2-Hydroxy-5-methyl-cis,cis-muconic semialdehyde -> H+ + Formate + 2-Hydroxy-cis-hex-2,4-dienoate | cytosol | 3.7.1.9 | gnl_DSMZ_unitig_0_quiver_consensus_17852_18685 | -
rxn03704 | O2 + 3-Vinylcatechol -> H+ + 2-Hydroxy-6-oxoocta-2,4,7-trienoate | cytosol | 1.13.11.2 | - | -
2-Hydroxy-6-oxoocta-2,4,7-trienoate formylhydrolase | H2O + 2-Hydroxy-6-oxoocta-2,4,7-trienoate -> H+ + Oxopent-4-enoate + Acrylate | cytosol | 3.7.1.9 | gnl_DSMZ_unitig_0_quiver_consensus_17852_18685 | -
rxn03706 | O2 + 4-Chlorocatechol -> H+ + 5-Chloro-2-hydroxymuconic semialdehyde | cytosol | 1.13.11.2 | - | -
2,3-dihydroxybenzenesulfonate 2,3-dioxygenase | H2O + O2 + 3-Sulfocatechol -> 2 H+ + Sulfite + 2-Hydroxymuconate | cytosol | 1.13.11.2 | - | -